One subsystem of AGORA2 Pseudomonas aeruginosa 9BR, a genome-scale metabolic model of Pseudomonas aeruginosa 9BR, version 2.01: 17 reactions and 14 genes.
Reactions are grouped by the subsystem they have in other AGORA2 strains.

- Glyceraldehyde 3-phosphate + H+ + Pyruvate => CO2 + 1-deoxy-D-xylulose 5-phosphate in the cytoplasm. 1-deoxy-D-xylulose 5-phosphate synthase (EC 4.1.3.37), encoded by 1051005.3.4660.peg.
- 1-deoxy-D-xylulose 5-phosphate + H+ + NADPH <=> 2-C-methyl-D-erythritol 4-phosphate + NADP+ in the cytoplasm. 1-deoxy-D-xylulose reductoisomerase, reversible (EC 1.1.1.267), encoded by GW5_RS0120925 or WP_003113864.1.
- 2-C-methyl-D-erythritol 4-phosphate + CTP + H+ => 4-(cytidine 5-diphospho)-2-C-methyl-D-erythritol + Diphosphate in the cytoplasm. 2-C-methyl-D-erythritol 4-phosphate cytidylyltransferase (EC 2.7.7.60), encoded by GW5_RS0120840 or WP_003092359.1.
- 4-(cytidine 5-diphospho)-2-C-methyl-D-erythritol + ATP => 2-phospho-4-(cytidine 5-diphospho)-2-C-methyl-D-erythritol + ADP + H+ in the cytoplasm. 4-(cytidine 5-diphospho)-2-C-methyl-D-erythritol kinase (EC 2.7.1.148), encoded by GW5_RS0127285.
- 2-phospho-4-(cytidine 5-diphospho)-2-C-methyl-D-erythritol => 2-C-methyl-D-erythritol 2,4-cyclodiphosphate + CMP in the cytoplasm. 2-C-methyl-D-erythritol 2,4-cyclodiphosphate synthase (EC 4.6.1.12), encoded by GW5_RS0120810 or WP_003098560.1.
- 2-C-methyl-D-erythritol 2,4-cyclodiphosphate + NADH => 1-hydroxy-2-methyl-2-(E)-butenyl 4-diphosphate + H2O + NAD+ in the cytoplasm. 2C-methyl-D-erythritol 2,4 cyclodiphosphate dehydratase (EC 1.17.7.1), encoded by GW5_RS0121710.
- 1-hydroxy-2-methyl-2-(E)-butenyl 4-diphosphate + H+ + NADH => Dimethylallyl diphosphate + H2O + NAD+ in the cytoplasm. 1-hydroxy-2-methyl-2-(E)-butenyl 4-diphosphate reductase (dmpp) (EC 1.17.1.2), encoded by WP_003094724.1 or GW5_RS0126690.
- Aspulvinone E + 2 Dimethylallyl diphosphate <=> Aspulvinone H + 2 Diphosphate in the cytoplasm. Dimethylallyl-diphosphate:aspulvinone-E dimethylallyltransferase, encoded by GW5_RS0130920.
- 1-hydroxy-2-methyl-2-(E)-butenyl 4-diphosphate + H+ + NADPH <=> Dimethylallyl diphosphate + H2O + NADP+ in the cytoplasm. 4-hydroxy-3-methylbut-2-enyl diphosphate reductase (NADP), reversible (EC 1.17.1.2), encoded by GW5_RS0126690 or WP_003094724.1.
- Dimethylallyl diphosphate + Leachianone G <=> Diphosphate + Sophoraflavanone G in the cytoplasm. dimethylallyl-diphosphate:leachianone-G 2-dimethylallyltransferase, encoded by GW5_RS0128765.
- 1-hydroxy-2-methyl-2-(E)-butenyl 4-diphosphate + H+ + NADH => H2O + Isopentenyl diphosphate + NAD+ in the cytoplasm. 1-hydroxy-2-methyl-2-(E)-butenyl 4-diphosphate reductase (ipdp) (EC 1.17.1.2), encoded by WP_003094724.1 or GW5_RS0126690.
- all-trans-Heptaprenyl diphosphate + Isopentenyl diphosphate => all-trans-Octaprenyl diphosphate + Diphosphate in the cytoplasm. all-trans-Heptaprenyltransferase (EC 2.5.1.90), no gene assigned.
- all-trans-Hexaprenyl diphosphate + Isopentenyl diphosphate => all-trans-Heptaprenyl diphosphate + Diphosphate in the cytoplasm. trans-hexaprenyltranstransferase (EC 2.5.1.30), no gene assigned.
- Farnesyl diphosphate + 3 Isopentenyl diphosphate => all-trans-Hexaprenyl diphosphate + 3 Diphosphate in the cytoplasm. Hexaprenyl-pyrophosphate-synthase (EC 2.5.1.83), no gene assigned.
- 1-hydroxy-2-methyl-2-(E)-butenyl 4-diphosphate + H+ + NADPH => H2O + Isopentenyl diphosphate + NADP+ in the cytoplasm. isopentenyl-diphosphateNAD(P)+ oxidoreductase (EC 1.17.1.2), encoded by GW5_RS0126690 or WP_003094724.1.
- H2O + O2 + Prenyl-L-cysteine => L-cysteine + Hydrogen peroxide + Prenal in the cytoplasm. S-prenyl-L-cysteine:oxygen oxidoreductase, encoded by WP_019726979.1.
- 4-hydroxybenzoate + all-trans-Nonaprenyl diphosphate; solanesyl diphosphate <=> Nonaprenyl-4-hydroxybenzoate + Diphosphate in the cytoplasm. solanesyl-diphosphate:4-hydroxybenzoate nonaprenyltransferase, encoded by GW5_RS0130920.

Subsystem: Terpenoid backbone biosynthesis